Glutathione metabolism in Helicobacter pylori CCHI 33
Subsystem of AGORA2 Helicobacter pylori CCHI 33, a genome-scale metabolic model of Helicobacter pylori CCHI 33, version 2.01. It holds 8 reactions and 6 genes.
Reactions are grouped by the subsystem they have in other AGORA2 strains.

1. (5-Glutamyl)-peptide:amino-acid 5-glutamyltransferase, EC 2.3.2.2
   L-3-Cyanoalanine + L-glutamate + H+ <=> gamma-Glutamyl-beta-cyanoalanine + H2O  (cytoplasm)
   Genes: A608_RS08280

2. (5-Glutamyl)-peptide:amino-acid 5-glutamyltransferase, EC 2.3.2.2
   L-3-Cyanoalanine + L-glutamate + 2 H+ => gamma-Glutamyl-3-aminopropiononitrile + CO2 + H2O  (cytoplasm)
   Genes: A608_RS08280

3. Alanyl Aminopeptidase (Cys-Gly), EC 3.4.11.1, 3.4.11.2, 3.4.11.23, 3.4.13.-, 3.4.13.18
   L-cysteinylglycine + H2O => L-cysteine + Glycine  (cytoplasm)
   Genes: A608_RS09205 or WP_001018167.1 or A608_RS05975

4. Gamma-Glutamylcysteine Synthetase, EC 6.3.2.2
   ATP + L-cysteine + L-glutamate => ADP + gamma-L-Glutamyl-L-cysteine + H+ + phosphate  (cytoplasm)

5. Glutathione Synthetase, EC 6.3.2.3
   ATP + gamma-L-Glutamyl-L-cysteine + Glycine => ADP + Reduced glutathione + H+ + phosphate  (cytoplasm)

6. Glutathione:poly(4-glutamyl-cysteinyl)glycine 4-glutamylcysteinyltransferase
   (gamma-Glutamylcysteine)n-glycine + Reduced glutathione <=> [Glu(-Cys)]n+1-Gly + Glycine  (cytoplasm)
   Genes: WP_001921024.1

7. Gamma-glutamyltransferase, EC 2.3.2.2
   L-cysteinylglycine + L-glutamate => Reduced glutathione + H2O  (cytoplasm)
   Genes: A608_RS08280

8. trypanothione:hydroperoxide oxidoreductase
   N1,N8-Bis(glutathionyl)spermidine + Hydroperoxide <=> H2O + ROH + Trypanothione disulfide  (cytoplasm)
   Genes: WP_000412966.1